Clostridium sporogenes ATCC 15579 (maitevs/proyecto_redes): Tyrosine, Tryptophan, and Phenylalanine Metabolism
Organism: Clostridium sporogenes ATCC 15579
13 reactions and 18 genes.
The model file names no subsystems; reactions are grouped by the subsystem or pathway that their identifiers have in BiGG, VMH, KEGG or MetaCyc, so a group may be only a fragment of its pathway.

1. 3-deoxy-D-arabino-heptulosonate 7-phosphate synthetase (DDPA), EC 2.5.1.54
   D-Erythrose 4-phosphate + Water + Phosphoenolpyruvate -> 2-Dehydro-3-deoxy-D-arabino-heptonate 7-phosphate + Hydrogenphosphate  (cytosol)
   Genes: 6666666.58973.peg.3396

2. 3-dehydroquinate synthase (DHQS), EC 4.2.3.4
   2-Dehydro-3-deoxy-D-arabino-heptonate 7-phosphate -> 3-Dehydroquinate + Hydrogenphosphate  (cytosol)
   Genes: 6666666.58973.peg.3398 or 6666666.58973.peg.2752

3. 3-dehydroquinate dehydratase, irreversible (DHQTi), EC 4.2.1.10
   3-Dehydroquinate -> 3-Dehydroshikimate + Water  (cytosol)
   Genes: 6666666.58973.peg.3014

4. Shikimate dehydrogenase (SHK3Dr), EC 1.1.1.25, 1.1.1.282
   3-Dehydroshikimate + Proton + Nicotinamide adenine dinucleotide phosphate - reduced <-> Nicotinamide adenine dinucleotide phosphate + Shikimate  (cytosol)
   Genes: 6666666.58973.peg.2381

5. Shikimate kinase (SHKK), EC 2.7.1.71
   ATP-energy + Shikimate -> ADP + Proton + Shikimate 5-phosphate  (cytosol)
   Genes: 471871.7.1712_1.peg

6. 3-phosphoshikimate 1-carboxyvinyltransferase (PSCVT), EC 2.5.1.19
   Phosphoenolpyruvate + Shikimate 5-phosphate <-> 5-O-(1-Carboxyvinyl)-3-phosphoshikimate + Hydrogenphosphate  (cytosol)
   Genes: 6666666.58973.peg.3395

7. Chorismate synthase (CHORS), EC 4.2.3.5
   5-O-(1-Carboxyvinyl)-3-phosphoshikimate -> Chorismate + Hydrogenphosphate  (cytosol)
   Genes: 471871.7.624.peg

8. Chorismate mutase (CHORM), EC 5.4.99.5
   Chorismate -> Prephenate  (cytosol)
   Genes: 471871.7.1812_11.peg

9. Prephenate dehydratase (PPNDH), EC 4.2.1.51, 4.2.1.91
   Proton + Prephenate -> Carbon dioxide + Water + Keto-phenylpyruvate  (cytosol)

10. Phenylalanine Transaminase (PHETA1), EC 2.6.1.1, 2.6.1.5, 2.6.1.57
   2-Oxoglutarate + L-phenylalanine <-> L-glutamate + Keto-phenylpyruvate  (cytosol)
   Genes: 471871.7.1235_21.peg or 471871.7.1584_21.peg or 471871.7.1980_20.peg or 471871.7.3656_21_16.peg or 471871.7.3656_21_16.peg or 471871.7.3735_21.peg

11. Tyrosine Transaminase (TYRTA), EC 2.6.1.1, 2.6.1.5, 2.6.1.57
   2-Oxoglutarate + L-tyrosine <-> 3-(4-hydroxyphenyl)pyruvate + L-glutamate  (cytosol)
   Genes: 471871.7.1235_21.peg or 471871.7.1584_21.peg or 471871.7.1980_20.peg or 471871.7.3656_21_16.peg or 471871.7.3656_21_16.peg or 471871.7.3735_21.peg

12. Indolepyruvate ferredoxin oxidoreductase (hydroxyphenylpyvurate) (IOR3)
   3-(4-hydroxyphenyl)pyruvate + Coenzyme A + Oxidized-Ferredoxin + Proton <-> Carbon dioxide + Reduced-Ferredoxin + 4-Hydroxyphenylacetyl-CoA  (cytosol)
   Genes: 471871.7.121.peg or 471871.7.122.peg or 471871.7.123.peg or 471871.7.124.peg

13. Indolepyruvate ferredoxin oxidoreductase (phenylpyvurate) (IOR2)
   Coenzyme A + Oxidized-Ferredoxin + Proton + Keto-phenylpyruvate <-> Carbon dioxide + Reduced-Ferredoxin + Phenylacetyl-CoA(4-)  (cytosol)
   Genes: 471871.7.121.peg or 471871.7.122.peg or 471871.7.123.peg or 471871.7.124.peg

Genes: 471871.7.624.peg, 6666666.58973.peg.3396, 6666666.58973.peg.3398, 6666666.58973.peg.2752, 6666666.58973.peg.3014, 6666666.58973.peg.3395, 6666666.58973.peg.2381, 471871.7.1712_1.peg, 471871.7.1812_11.peg, 471871.7.1235_21.peg, 471871.7.1584_21.peg, 471871.7.1980_20.peg, 471871.7.3656_21_16.peg, 471871.7.3735_21.peg, 471871.7.121.peg, 471871.7.122.peg, 471871.7.123.peg, 471871.7.124.peg